pyrimidine ribonucleosides degradation in an organism or community that the file does not name
Subsystem of ecoli_k12 (kshitijtandon/fisabio-gapseq-workshop), a genome-scale metabolic model of an organism or community that the file does not name. It holds 5 reactions and 3 genes.

1. Cytidine aminohydrolase (rxn01368_c0), EC 3.5.4.5, 3.5.4.14
   H2O + H+ + Cytidine → NH3 + Uridine  (cytosol)
   Genes: NP_416648.1
   KEGG R01878; MetaNetX MNXR97039

2. Uridine:phosphate alpha-D-ribosyltransferase (rxn01366_c0), EC 2.4.2.3, 2.4.2.2
   Phosphate + Uridine ⇌ Uracil + Ribose 1-phosphate  (cytosol)
   Genes: NP_418275.1 or NP_418799.1
   KEGG R01876; MetaNetX MNXR103377

3. 5-fluorouridine:phosphate alpha-D-ribosyltransferase (rxn11757_c0), EC 2.4.2.2, 2.4.2.3
   Ribose 1-phosphate + 5-FU ⇌ Phosphate + 5-Fluorouridine  (cytosol)
   Genes: NP_418799.1
   KEGG R08229; MetaNetX MNXR111790

4. Deoxycytidine aminohydrolase (rxn01800_c0), EC 3.5.4.5, 3.5.4.14
   H2O + H+ + Deoxycytidine → NH3 + Deoxyuridine  (cytosol)
   Genes: NP_416648.1
   KEGG R02485; MetaNetX MNXR97207

5. 5'-deoxy-5-fluorocytidine aminohydrolase (rxn11749_c0), EC 3.5.4.5, 3.5.4.14
   H2O + H+ + 5'-Deoxy-5-fluorocytidine → NH3 + Doxifluridine  (cytosol)
   Genes: NP_416648.1
   KEGG R08221; MetaNetX MNXR111785

Genes: NP_418275.1, NP_418799.1, NP_416648.1